Beta-alanine metabolism in Providencia stuartii FDAARGOS 87
Subsystem of AGORA2 Providencia stuartii FDAARGOS 87, a genome-scale metabolic model of Providencia stuartii FDAARGOS 87, version 2.01. It holds 4 reactions and 3 genes.
Reactions are grouped by the subsystem they have in other AGORA2 strains.

- 4-Aminobutanal + H2O + NAD+ → 4-Aminobutanoate + 2 H+ + NADH in the cytoplasm. Aminobutyraldehyde Dehydrogenase (EC 1.2.1.-, 1.2.1.19, 1.2.1.3), encoded by Providencia_stuartii_FDAARGOS_87__.RAST.CDS.152 or Providencia_stuartii_FDAARGOS_87__.RAST.CDS.4219.
- 4-Aminobutanal + H2O + NADP+ ⇌ 4-Aminobutanoate + 2 H+ + NADPH in the cytoplasm. 4-Aminobutyraldehyde:nad[c]+ oxidoreductase (EC 1.2.1.3), encoded by Providencia_stuartii_FDAARGOS_87__.RAST.CDS.152 or Providencia_stuartii_FDAARGOS_87__.RAST.CDS.4219.
- L-aspartate + H+ → beta-alanine + CO2 in the cytoplasm. Aspartate 1-Decarboxylase (EC 4.1.1.11, 4.1.1.15), encoded by Providencia_stuartii_FDAARGOS_87__.RAST.CDS.1388.
- beta-Aminopropion aldehyde + H2O + NAD+ → beta-alanine + 2 H+ + NADH in the cytoplasm. Beta-Aminopropion Aldehyde:NAD+ Oxidoreductase, encoded by Providencia_stuartii_FDAARGOS_87__.RAST.CDS.4219 or Providencia_stuartii_FDAARGOS_87__.RAST.CDS.152.